EMBL GEMs Clostridium paraputrificum AGR2156: Anaplerotic Reactions
Organism: Clostridium paraputrificum AGR2156
4 reactions and 4 genes.
The model file names no subsystems; reactions are grouped by the subsystem or pathway that their identifiers have in BiGG, VMH, KEGG or MetaCyc, so a group may be only a fragment of its pathway.

reaction | equation | compartment | EC | gene rule | PMID
Malic enzyme (NAD) | L-Malate + Nicotinamide adenine dinucleotide -> CO2 + Nicotinamide adenine dinucleotide - reduced + Pyruvate | cytosol | 1.1.1.39 | G594_RS0109995 [WP_027098456_1] or G594_RS0113150 [WP_027099010_1] | -
Malic enzyme (NADP) | L-Malate + Nicotinamide adenine dinucleotide phosphate -> CO2 + Nicotinamide adenine dinucleotide phosphate - reduced + Pyruvate | cytosol | 1.1.1.40 | G594_RS0113150 [WP_027099010_1] | -
Inorganic diphosphatase | H2O + Diphosphate -> H+ + 2 Phosphate | cytosol | 3.6.1.1 | G594_RS0108230 [WP_027098146_1] or G594_RS0116370 [WP_027099530_1] | -
Inorganic triphosphatase | H2O + Inorganic triphosphate -> H+ + Phosphate + Diphosphate | cytosol | 3.6.1.25 | G594_RS0108230 [WP_027098146_1] | -

Genes: G594_RS0109995, G594_RS0113150, G594_RS0108230, G594_RS0116370